A KEGG organism pathway
Organism: Lactococcus lactis subsp. lactis IO-1 (Prokaryotes > Bacteria > Bacilli > Lactococcus)
Derived from the reference map by orthology, which does not show that the pathway is active here.

[Reactions]
  Protoporphyrin => Heme. Protoporphyrin + Fe2+ <=> Heme + 2 H+ (R00310, EC 4.98.1.1). Catalysed by protoporphyrin/coproporphyrin ferrochelatase: hemH (lilo_1491).
  N1-(5-Phospho-alpha-D-ribosyl)-5,6-dimethylbenzimidazole => alpha-Ribazole. N1-(5-Phospho-alpha-D-ribosyl)-5,6-dimethylbenzimidazole + H2O <=> alpha-Ribazole + Orthophosphate (R04594, EC 3.1.3.73). Catalysed by alpha-ribazole phosphatase: cobC (lilo_1824).
  Coproporphyrin III => Fe-coproporphyrin III. Fe-coproporphyrin III + 2 H+ <=> Coproporphyrin III + Fe2+ (R11329, EC 4.99.1.9). Catalysed by protoporphyrin/coproporphyrin ferrochelatase: hemH.

This pathway is Porphyrin metabolism - Lactococcus lactis subsp. lactis IO-1.
KEGG pathway lls00860
Class: Metabolism > Metabolism of cofactors and vitamins
